A KEGG organism pathway
Organism: Herbaspirillum seropedicae Z67 (Prokaryotes > Bacteria > Betaproteobacteria > Herbaspirillum)
The steps and any description are KEGG's general ones. This genome's genes are matched to them by orthology.

Reactions:
L-Tyrosine <=> 3-(4-Hydroxyphenyl)pyruvate. L-Tyrosine + 2-Oxoglutarate <=> 3-(4-Hydroxyphenyl)pyruvate + L-Glutamate (R00734, EC 2.6.1.57, 2.6.1.9). Catalysed by histidinol-phosphate aminotransferase: ACP92_20315, ACP92_23500; aromatic-amino-acid transaminase: ACP92_22005, ACP92_15835.
Prephenate => 3-(4-Hydroxyphenyl)pyruvate. Prephenate + NAD+ <=> 3-(4-Hydroxyphenyl)pyruvate + CO2 + NADH + H+ (R01728, EC 1.3.1.12). Catalysed by prephenate dehydrogenase: ACP92_18405.

This pathway is Novobiocin biosynthesis - Herbaspirillum seropedicae Z67.
KEGG pathway hsz00401
Class: Metabolism > Biosynthesis of other secondary metabolites
